Thiamine metabolism in Homo sapiens
Subsystem of genericHuman2 (SysBioChalmers/LiverCellMetabolismSimulation), a genome-scale metabolic model of Homo sapiens. It holds 7 reactions and 6 genes.

- H2O + thiamin-PP → Pi + thiamin-P in the mitochondrion. HMR_8744, no gene assigned.
- ATP + thiamin → AMP + thiamin-PP in the cytosol. HMR_4204 (EC 2.7.6.2), encoded by TPK1.
- ATP + thiamin-PP → ADP + thiamin-PPP in the cytosol. HMR_4206 (EC 2.7.6.2), encoded by TPK1.
- H2O + thiamin-PPP → Pi + thiamin-PP in the cytosol. HMR_4207 (EC 3.6.1.28), encoded by THTPA.
- H2O + thiamin-PP → Pi + thiamin-P in the cytosol. HMR_4208 (EC 3.6.1.15), encoded by NTPCR.
- H2O + thiamin-P → Pi + thiamin in the cytosol. HMR_8748, no gene assigned.
- pyruvate + thiamin-PP → 2-(alpha-hydroxyethyl)thiamine-diphosphate + CO2 in the cytosol. HMR_8746 (EC 1.2.4.1), encoded by PDHA1 or PDHA2 or PDHB. Closed in the default model.

Genes: TPK1, THTPA, NTPCR, PDHA1, PDHA2, PDHB